Pathway: Polyketide sugar unit biosynthesis - Phaeobacter inhibens 2.10
KEGG pathway pgl00523
Organism: Phaeobacter inhibens 2.10 (Prokaryotes > Bacteria > Alphaproteobacteria > Phaeobacter)
The steps and any description are KEGG's general ones. This genome's genes are matched to them by orthology.
Class: Metabolism > Metabolism of terpenoids and polyketides

[dTDP-L-Rha biosynthesis, Glc-1P => dTDP-L-Rha (module M00793, complete in this genome)]
Step 1: D-Glucose 1-phosphate => dTDP-glucose. dTTP + D-Glucose 1-phosphate <=> Diphosphate + dTDP-glucose (R02328, EC 2.7.7.24). Catalysed by glucose-1-phosphate thymidylyltransferase: rfbA (PGA2_71p220).
Step 2: dTDP-glucose => dTDP-4-oxo-6-deoxy-D-glucose. dTDP-glucose <=> dTDP-4-oxo-6-deoxy-D-glucose + H2O (R06513, EC 4.2.1.46). Catalysed by dTDP-glucose 4,6-dehydratase: rffG (PGA2_71p240).
Step 3: dTDP-4-oxo-6-deoxy-D-glucose <=> dTDP-4-dehydro-beta-L-rhamnose (R06514, EC 5.1.3.13). Catalysed by dTDP-4-dehydrorhamnose 3,5-epimerase: rfbC (PGA2_71p250).
Step 4: dTDP-4-dehydro-beta-L-rhamnose => dTDP-L-rhamnose. dTDP-L-rhamnose + NADP+ <=> dTDP-4-dehydro-beta-L-rhamnose + NADPH + H+ (R02777, EC 1.1.1.133). Catalysed by dTDP-4-dehydrorhamnose reductase: rfbD (PGA2_71p230).

[Compounds on the reference map, across all species]
D-Glucose 1-phosphate; dTDP-4-dehydro-beta-L-rhamnose; dTDP-glucose; dTDP-6-deoxy-beta-L-talose; dTDP-L-rhamnose; dTDP-4-amino-4,6-dideoxy-D-glucose; dTDP-D-glucuronate; dTDP-3,4-dioxo-2,6-dideoxy-D-glucose; dTDP-D-fucose; dTDP-4-dimethylamino-4,6-dideoxy-5-C-methyl-D-allose; dTDP-4-oxo-5-C-methyl-L-rhamnose; dTDP-4-amino-4,6-dideoxy-5-C-methyl-D-allose; dTDP-4-oxo-6-deoxy-D-glucose; dTDP-3-oxo-6-deoxy-D-glucose; dTDP-3-oxo-4,6-dideoxy-D-glucose; dTDP-3-amino-3,4,6-trideoxy-D-glucose; dTDP-D-desosamine; dTDP-6-deoxy-D-allose; dTDP-3-methyl-4-oxo-2,6-dideoxy-L-allose; dTDP-L-mycarose; Maltol; dTDP-L-megosamine; dTDP-L-olivose; dTDP-L-oleandrose; dTDP-4-oxo-2,6-dideoxy-D-glucose; dTDP-3-amino-3,6-dideoxy-D-glucose; dTDP-4-oxo-6-deoxy-D-allose; dTDP-4-oxo-2,6-dideoxy-L-mannose; dTDP-4-oxo-2,6-dideoxy-D-allose; dTDP-D-mycaminose; dTDP-3-amino-2,3,6-trideoxy-4-keto-D-glucose; dTDP-5-dimethyl-L-lyxose; dTDP-3-oxo-2,6-dideoxy-D-glucose; dTDP-2,6-dideoxy-D-kanosamine; dTDP-D-angolosamine; dTDP-4-oxo-2,3,6-trideoxy-D-glucose; dTDP-4-amino-2,3,4,6-tetradeoxy-D-glucose; dTDP-D-forosamine; dTDP-3-methyl-4-oxo-2,6-dideoxy-D-glucose; dTDP-3-amino-3,6-dideoxy-alpha-D-galactopyranose; dTDP-3-dimethylamino-3,6-dideoxy-alpha-D-galactopyranose; dTDP-3-dehydro-6-deoxy-alpha-D-galactopyranose; dTDP-3-acetamido-3,6-dideoxy-alpha-D-galactopyranose; dTDP-alpha-D-fucofuranose; dTDP-3-O-methyl-4-oxo-2,6-dideoxy-L-mannose; dTDP-3-N,N-dimethylamino-2,3,6-trideoxy-4-keto-D-glucose; dTDP-3-N,N-dimethylamino-4-oxo-2,3,6-trideoxy-L-allose; dTDP-4-hydroxyamino-4,6-dideoxy-alpha-D-glucose; dTDP-4-deoxy-4-thio-alpha-D-digitoxose; dTDP-3-O-methyl-beta-L-rhamnose; dTDP-4-oxo-alpha-D-xylose; dTDP-4-oxo-2-deoxy-alpha-D-pentos-2-ene; dTDP-4-oxo-2-deoxy-beta-L-xylose; dTDP-4-amino-2,4-dideoxy-beta-L-xylose; dTDP-4-methylamino-2,4-dideoxy-beta-L-xylose; dTDP-4-ethylamino-3-O-methyl-2,4-dideoxy-L-threo-pentopyranose; dTDP-3-methyl-4-oxo-alpha-D-ribopyranose; dTDP-madurosamine

[Modules complete in this genome]
- dTDP-L-Rha biosynthesis, Glc-1P => dTDP-L-Rha (M00793)
